Pantothenate and CoA biosynthesis in Empedobacter brevis NBRC 14943 = ATCC 43319
Subsystem of 1218108.3 (emmamglass/ProbioticsAndWomensHealth), a genome-scale metabolic model of Empedobacter brevis NBRC 14943 = ATCC 43319. It holds 14 reactions and 15 genes.
The model file names no subsystems; reactions are grouped by the subsystem or pathway that their identifiers have in BiGG, VMH, KEGG or MetaCyc, so a group may be only a fragment of its pathway.
Gene identifiers with a prefix, such as ebv:F0358_05885, appear to be sequence matches in KEGG and can belong to other species.

1. (R)-Pantoate:NADP+ 2-oxidoreductase, EC 1.1.1.169
   Pantoate + NADP <-> 2-Dehydropantoate + NADPH + H+  (cytosol)
   Genes: ebv:F0358_05885

2. 3-CH3-2-OXOBUTANOATE-OH-CH3-XFER-RXN, EC 2.1.2.11
   H2O + 3-Methyl-2-oxobutanoate + 5-10-Methylenetetrahydrofolate <-> Tetrahydrofolate + 2-Dehydropantoate  (cytosol)
   Genes: ebv:F0358_02400

3. Acetolactate Synthase, EC 2.2.1.6
   2 Pyruvate + H+ -> ALCTT + CO2  (cytosol)
   Genes: rub:GBA63_11955 or ebv:F0358_05090 or metb:AW729_07185

4. 2,3-Dihydroxy-3-Methylbutanoate:Nadp+ Oxidoreductase (Isomerizing), EC 1.1.1.86
   NADPH + H+ + ALCTT <-> NADP + 2,3-Dihydroxy-isovalerate  (cytosol)
   Genes: ebv:F0358_05080

5. 2,3-Dihydroxy-3-methylbutanoate hydro-lyase, EC 4.2.1.9
   2,3-Dihydroxy-isovalerate -> H2O + 3-Methyl-2-oxobutanoate  (cytosol)
   Genes: ebv:F0358_05095

6. ATP:pantothenate 4'-phosphotransferase, EC 2.7.1.33, 2.7.1.34
   Pantetheine + ATP <-> Phosphopantetheine + ADP + H+  (cytosol)
   Genes: ebv:F0358_05305

7. Pantetheine-Phosphate Adenylyltransferase, EC 2.7.7.3
   Phosphopantetheine + ATP -> PPi + Dephospho-CoA  (cytosol)
   Genes: ebv:F0358_08235

8. Dephospho-Coa Kinase, EC 2.7.1.24
   Dephospho-CoA + ATP -> ADP + CoA + H+  (cytosol)
   Genes: pdt:Prede_1602 or ebv:F0358_02300

9. [Acyl-carrier-protein] 4'-pantetheine-phosphohydrolase, EC 3.1.4.14
   H2O + ACP <-> apo-ACP + 2 H+ + Phosphopantetheine  (cytosol)
   Genes: ebv:F0358_02125

10. CoA:apo-[acyl-carrier-protein] pantetheinephosphotransferase, EC 2.7.8.-, 2.7.8.7
   apo-ACP + CoA <-> Adenosine 3-5-bisphosphate + ACP  (cytosol)
   Genes: ebv:F0358_02760 or nci:NCTC10296_00707

11. ATP:pantothenate 4'-phosphotransferase, EC 2.7.1.33
   ATP + PAN <-> ADP + H+ + 4-phosphopantothenate  (cytosol)
   Genes: ebv:F0358_05305

12. (R)-4'-Phosphopantothenate:L-Cysteine Ligase, EC 6.3.2.5
   4-phosphopantothenate + CTP + L-Cysteine -> PPi + CMP + 2 H+ + (R)-4'-Phosphopantothenoyl-L-cysteine  (cytosol)
   Genes: ebv:F0358_12640

13. N-[(R)-4'-Phosphopantothenoyl]-L-cysteine carboxy-lyase, EC 4.1.1.36
   (R)-4'-Phosphopantothenoyl-L-cysteine + H+ -> CO2 + Phosphopantetheine  (cytosol)
   Genes: ebv:F0358_12640

14. ATP:pantothenate 4'-phosphotransferase, EC 2.7.1.33
   N-Pantothenoylcysteine + ATP <-> ADP + H+ + (R)-4'-Phosphopantothenoyl-L-cysteine  (cytosol)
   Genes: ebv:F0358_05305